# Microbial metabolism in diverse environments - Spiroplasma mirum ATCC 29335 SMCA
KEGG pathway smia01120
Organism: Spiroplasma mirum ATCC 29335 SMCA (Prokaryotes > Bacteria > Mycoplasmatota > Spiroplasma)
Genes are placed on KEGG's reference pathway by orthology. The organism may not use every step.
Class: Pathway map

Phosphate acetyltransferase-acetate kinase pathway, acetyl-CoA => acetate (module M00579, complete in this genome)
(1) Acetyl-CoA <=> Acetyl phosphate. Acetyl-CoA + Orthophosphate <=> CoA + Acetyl phosphate (R00230, EC 2.3.1.8). Catalysed by phosphate acetyltransferase: P344_05575.
(2) Acetyl phosphate <=> Acetate. ATP + Acetate <=> ADP + Acetyl phosphate (R00315, EC 2.7.2.1). Catalysed by acetate kinase: P344_05570.

Reductive pentose phosphate cycle (Calvin cycle) (module M00165, partly present)
(1) CO2 + D-Ribulose 1,5-bisphosphate <=> 3-Phospho-D-glycerate. Reaction R00024. No gene is listed for this step.
(2) 3-Phospho-D-glycerate <=> 3-Phospho-D-glyceroyl phosphate. ATP + 3-Phospho-D-glycerate <=> ADP + 3-Phospho-D-glyceroyl phosphate (R01512, EC 2.7.2.3). Catalysed by phosphoglycerate kinase: P344_06080.
(3) 3-Phospho-D-glyceroyl phosphate <=> D-Glyceraldehyde 3-phosphate. D-Glyceraldehyde 3-phosphate + Orthophosphate + NAD+ <=> 3-Phospho-D-glyceroyl phosphate + NADH + H+ (R01061, EC 1.2.1.12). Catalysed by glyceraldehyde 3-phosphate dehydrogenase (phosphorylating): P344_05980.
(4) D-Glyceraldehyde 3-phosphate <=> Glycerone phosphate (R01015, EC 5.3.1.1). Catalysed by triosephosphate isomerase (TIM): P344_06050.
(5) D-Glyceraldehyde 3-phosphate + Glycerone phosphate <=> D-Fructose 1,6-bisphosphate. D-Fructose 1,6-bisphosphate <=> Glycerone phosphate + D-Glyceraldehyde 3-phosphate (R01068, EC 4.1.2.13). Catalysed by fructose-bisphosphate aldolase, class II: P344_06955.
(6) D-Fructose 1,6-bisphosphate <=> D-Fructose 6-phosphate. D-Fructose 1,6-bisphosphate + H2O <=> D-Fructose 6-phosphate + Orthophosphate (R00762, EC 3.1.3.11). Catalysed by fructose-1,6-bisphosphatase II: P344_00925.
(7) D-Fructose 6-phosphate + D-Glyceraldehyde 3-phosphate <=> D-Erythrose 4-phosphate + D-Xylulose 5-phosphate (R01067, EC 2.2.1.1). Catalysed by transketolase: P344_03330.
(8) D-Erythrose 4-phosphate + Glycerone phosphate <=> Sedoheptulose 1,7-bisphosphate. Sedoheptulose 1,7-bisphosphate <=> Glycerone phosphate + D-Erythrose 4-phosphate (R01829, EC 4.1.2.13). Catalysed by fructose-bisphosphate aldolase, class II: P344_06955.
(9) From the product of step 7: D-Erythrose 4-phosphate + D-Fructose 6-phosphate <=> Sedoheptulose 7-phosphate + D-Glyceraldehyde 3-phosphate. Reaction R08575. No gene is listed for this step.
(10) From the product of step 8: Sedoheptulose 1,7-bisphosphate <=> Sedoheptulose 7-phosphate. Reaction R01845. No gene is listed for this step.
(11) Sedoheptulose 7-phosphate + D-Glyceraldehyde 3-phosphate <=> D-Ribose 5-phosphate + D-Xylulose 5-phosphate (R01641, EC 2.2.1.1). Catalysed by transketolase: P344_03330.
(12) D-Ribose 5-phosphate <=> D-Ribulose 5-phosphate (R01056, EC 5.3.1.6). Catalysed by ribose 5-phosphate isomerase B: P344_06140.
(13) From the product of step 11: D-Xylulose 5-phosphate <=> D-Ribulose 5-phosphate. D-Ribulose 5-phosphate <=> D-Xylulose 5-phosphate (R01529, EC 5.1.3.1). Catalysed by ribulose-phosphate 3-epimerase: P344_05765.
(14) D-Ribulose 5-phosphate <=> D-Ribulose 1,5-bisphosphate. Reaction R01523. No gene is listed for this step.

Pentose phosphate pathway (Pentose phosphate cycle) (module M00004, partly present)
(1) beta-D-Glucose 6-phosphate <=> D-Glucono-1,5-lactone 6-phosphate. Reaction R02736 or R10907. No gene is listed for this step.
(2) D-Glucono-1,5-lactone 6-phosphate <=> 6-Phospho-D-gluconate. Reaction R02035. No gene is listed for this step.
(3) 6-Phospho-D-gluconate <=> D-Ribulose 5-phosphate. Reaction R01528 or R10221. No gene is listed for this step.
(4) D-Ribulose 5-phosphate <=> D-Xylulose 5-phosphate. Reaction R01529 (P344_05765), as in step 13 of module M00165.
(5) From the product of step 3: D-Ribulose 5-phosphate <=> D-Ribose 5-phosphate. Reaction R01056 (P344_06140), as in step 12 of module M00165.
(6) D-Ribose 5-phosphate + D-Xylulose 5-phosphate <=> Sedoheptulose 7-phosphate + D-Glyceraldehyde 3-phosphate. Reaction R01641 (P344_03330), as in step 11 of module M00165.
(7) Sedoheptulose 7-phosphate + D-Glyceraldehyde 3-phosphate <=> D-Erythrose 4-phosphate + D-Fructose 6-phosphate. Reaction R08575. No gene is listed for this step.
(8) D-Erythrose 4-phosphate + D-Xylulose 5-phosphate <=> D-Fructose 6-phosphate + D-Glyceraldehyde 3-phosphate. Reaction R01067 (P344_03330), as in step 7 of module M00165.
(9) D-Fructose 6-phosphate <=> alpha-D-Glucose 6-phosphate. alpha-D-Glucose 6-phosphate <=> D-Fructose 6-phosphate (R13199, EC 5.3.1.9). Catalysed by glucose-6-phosphate isomerase: P344_01545.
(10) alpha-D-Glucose 6-phosphate <=> beta-D-Glucose 6-phosphate (R02739, EC 5.3.1.9). Catalysed by glucose-6-phosphate isomerase: P344_01545.

Ascorbate degradation, ascorbate => D-xylulose-5P (module M00550, partly present)
(1) Ascorbate <=> L-Ascorbate 6-phosphate. Protein N(pi)-phospho-L-histidine + Ascorbate <=> Protein histidine + L-Ascorbate 6-phosphate (R07671, EC 2.7.1.194). Catalysed by ascorbate PTS system EIIA or EIIAB component: P344_04790.
(2) L-Ascorbate 6-phosphate <=> 3-Dehydro-L-gulonate 6-phosphate. Reaction R07677. No gene is listed for this step.
(3) 3-Dehydro-L-gulonate 6-phosphate <=> L-Xylulose 5-phosphate. 3-Dehydro-L-gulonate 6-phosphate + H+ <=> L-Xylulose 5-phosphate + CO2 (R07125, EC 4.1.1.85). Catalysed by 3-dehydro-L-gulonate-6-phosphate decarboxylase: P344_04785.
(4) L-Xylulose 5-phosphate <=> L-Ribulose 5-phosphate. L-Ribulose 5-phosphate <=> L-Xylulose 5-phosphate (R03244, EC 5.1.3.22). Catalysed by L-ribulose-5-phosphate 3-epimerase: P344_04770.
(5) L-Ribulose 5-phosphate <=> D-Xylulose 5-phosphate (R05850, EC 5.1.3.4). Catalysed by L-ribulose-5-phosphate 4-epimerase: P344_04755.

Further reactions
- Glycine <=> L-Serine. 5,10-Methylenetetrahydrofolate + Glycine + H2O <=> Tetrahydrofolate + L-Serine (R00945, EC 2.1.2.1). Catalysed by glycine hydroxymethyltransferase: P344_06720.
- 2-Phospho-D-glycerate <=> Phosphoenolpyruvate. 2-Phospho-D-glycerate <=> Phosphoenolpyruvate + H2O (R00658, EC 4.2.1.11). Catalysed by enolase 1/2/3: P344_05490.
- Formate + Tetrahydrofolate <=> 10-Formyltetrahydrofolate. Tetrahydrofolate + Formate + ATP <=> ADP + Orthophosphate + 10-Formyltetrahydrofolate (R00943, EC 6.3.4.3). Catalysed by formate--tetrahydrofolate ligase: P344_04520.
- 10-Formyltetrahydrofolate <=> 5,10-Methenyltetrahydrofolate. 5,10-Methenyltetrahydrofolate + H2O <=> 10-Formyltetrahydrofolate + H+ (R01655, EC 3.5.4.9). Catalysed by methylenetetrahydrofolate dehydrogenase (NADP+) / methenyltetrahydrofolate cyclohydrolase: P344_04525.
- 5,10-Methenyltetrahydrofolate <=> 5,10-Methylenetetrahydrofolate. 5,10-Methylenetetrahydrofolate + NADP+ <=> 5,10-Methenyltetrahydrofolate + NADPH (R01220, EC 1.5.1.5). Catalysed by methylenetetrahydrofolate dehydrogenase (NADP+) / methenyltetrahydrofolate cyclohydrolase: P344_04525.
- D-Fructose 6-phosphate <=> D-Fructose 1,6-bisphosphate. ATP + D-Fructose 6-phosphate <=> ADP + D-Fructose 1,6-bisphosphate (R00756, EC 2.7.1.11). Catalysed by 6-phosphofructokinase 1: P344_04170.
- Pyruvate <=> Phosphoenolpyruvate. ATP + Pyruvate <=> ADP + Phosphoenolpyruvate (R00200, EC 2.7.1.40). Catalysed by pyruvate kinase: P344_04160.
- Pyruvate <=> Acetyl-CoA. Pyruvate + CoA + NAD+ <=> Acetyl-CoA + CO2 + NADH + H+ (R00209, EC 1.2.1.104). Catalysed by pyruvate dehydrogenase E1 component subunit alpha: P344_01940; pyruvate dehydrogenase E1 component subunit beta: P344_01945; dihydrolipoyl dehydrogenase: P344_01955; pyruvate dehydrogenase E2 component (dihydrolipoyllysine-residue acetyltransferase): P344_01950.
- 2-Oxoglutarate <=> Succinyl-CoA. 2-Oxoglutarate + CoA + NAD+ <=> Succinyl-CoA + CO2 + NADH + H+ (R08549, EC 1.2.1.105). Catalysed by dihydrolipoyl dehydrogenase: P344_01955.
- D-Glyceraldehyde 3-phosphate <=> 3-Phospho-D-glycerate. D-Glyceraldehyde 3-phosphate + NADP+ + H2O <=> 3-Phospho-D-glycerate + NADPH + H+ (R01058, EC 1.2.1.9). Catalysed by glyceraldehyde-3-phosphate dehydrogenase (NADP+): P344_02535.
- D-Ribose 5-phosphate <=> 5-Phospho-alpha-D-ribose 1-diphosphate. ATP + D-Ribose 5-phosphate <=> AMP + 5-Phospho-alpha-D-ribose 1-diphosphate (R01049, EC 2.7.6.1). Catalysed by ribose-phosphate pyrophosphokinase: P344_06125.
- L-Serine <=> 5,10-Methylenetetrahydromethanopterin. L-Serine + 5,6,7,8-Tetrahydromethanopterin <=> 5,10-Methylenetetrahydromethanopterin + Glycine + H2O (R09099, EC 2.1.2.1). Catalysed by glycine hydroxymethyltransferase: P344_06720.
- 2-Phospho-D-glycerate <=> 3-Phospho-D-glycerate (R01518, EC 5.4.2.12). Catalysed by 2,3-bisphosphoglycerate-independent phosphoglycerate mutase: P344_05295.
- alpha-D-Glucose 6-phosphate <=> beta-D-Fructose 6-phosphate (R02740, EC 5.3.1.9). Catalysed by glucose-6-phosphate isomerase: P344_01545.
- 2-Dehydro-3-deoxy-D-gluconate <=> (4S)-4,6-Dihydroxy-2,5-dioxohexanoate. 2-Dehydro-3-deoxy-D-gluconate + NAD+ <=> (4S)-4,6-Dihydroxy-2,5-dioxohexanoate + NADH + H+ (R01542, EC 1.1.1.127). Catalysed by 2-dehydro-3-deoxy-D-gluconate 5-dehydrogenase: P344_01405.
- 3'-Phosphoadenylyl sulfate <=> Adenylyl sulfate. 3'-Phosphoadenylyl sulfate + H2O <=> Adenylyl sulfate + Orthophosphate (R00508, EC 3.1.3.7). Catalysed by bifunctional oligoribonuclease and PAP phosphatase NrnA: P344_00260.
- Carbamoyl phosphate <=> Ammonia + CO2. ATP + Ammonia + HCO3- <=> ADP + Carbamoyl phosphate + H2O (R00150, EC 2.7.2.2). Catalysed by carbamate kinase: P344_01085.
- D-Fructose 1-phosphate <=> Glycerone phosphate. D-Fructose 1-phosphate <=> Glycerone phosphate + D-Glyceraldehyde (R02568, EC 4.1.2.13). Catalysed by fructose-bisphosphate aldolase, class II: P344_06955.
- D-Glucose 1-phosphate <=> alpha-D-Glucose 6-phosphate (R00959, EC 5.4.2.2). Catalysed by phosphoglucomutase: P344_05870.
- N-Succinyl-LL-2,6-diaminoheptanedioate <=> LL-2,6-Diaminoheptanedioate. N-Succinyl-LL-2,6-diaminoheptanedioate + H2O <=> Succinate + LL-2,6-Diaminoheptanedioate (R02734, EC 3.5.1.18). Catalysed by succinyl-diaminopimelate desuccinylase: P344_05150.
- D-Fructose <=> D-Fructose 1-phosphate. Protein N(pi)-phospho-L-histidine + D-Fructose <=> Protein histidine + D-Fructose 1-phosphate (R03232, EC 2.7.1.202). Catalysed by fructose PTS system EIIBC or EIIC component: P344_00415.
- D-Allose 6-phosphate <=> D-Allulose 6-phosphate (R09030, EC 5.3.1.6). Catalysed by ribose 5-phosphate isomerase B: P344_06140.
- D-Mannonate <=> 2-Dehydro-3-deoxy-D-gluconate. D-Mannonate <=> 2-Dehydro-3-deoxy-D-gluconate + H2O (R05606, EC 4.2.1.8). Catalysed by mannonate dehydratase: P344_01415.
- scyllo-Inositol <=> 2,4,6/3,5-Pentahydroxycyclohexanone. scyllo-Inositol + NADP+ <=> 2,4,6/3,5-Pentahydroxycyclohexanone + NADPH + H+ (R09954, EC 1.1.1.-). Catalysed by scyllo-inositol 2-dehydrogenase (NADP+): P344_05445.

Modules complete in this genome
- Phosphate acetyltransferase-acetate kinase pathway, acetyl-CoA => acetate (M00579)
